3-hydroxy-4-methyl-anthranilate biosynthesis I in an organism or community that the file does not name
Subsystem of VYCS01-draft (chinnyy/Gapseq_sponge_MAGs), a genome-scale metabolic model of an organism or community that the file does not name. It holds 3 reactions and 1 gene.

reaction | equation | compartment | EC | gene rule | PMID
N-Formylanthranilate amidohydrolase | H2O + Formylanthranilate <=> H+ + Formate + Anthranilate | cytosol | 3.5.1.9 | contig_1_565800_566429 | -
N-Formyl-L-kynurenine amidohydrolase | H2O + N-Formylkynurenine <=> H+ + Formate + L-Kynurenine | cytosol | 3.5.1.9 | contig_1_565800_566429 | -
Aryl-formylamine amidohydrolase | H2O + 5-Hydroxy-N-formylkynurenine <=> H+ + Formate + 5-Hydroxykynurenine | cytosol | 3.5.1.9 | contig_1_565800_566429 | -